Lysine biosynthesis in Cytobacillus oceanisediminis 2691
Subsystem of KBase model GCF_000294775.2, a genome-scale metabolic model of Cytobacillus oceanisediminis 2691. It holds 9 reactions and 8 genes.
The model file names no subsystems; reactions are grouped by the subsystem or pathway that their identifiers have in BiGG, VMH, KEGG or MetaCyc, so a group may be only a fragment of its pathway.

- 2-Oxoglutarate + N-acetyl-LL-2,6-diaminopimelate <-> L-Glutamate + L-2-Acetamido-6-oxopimelate in the cytosol. Acetyl-L,L-diaminopimelate aminotransferase (EC 2.6.1.-), encoded by A361_RS08625.
- H2O + Acetyl-CoA + tetrahydrodipicolinate <-> CoA + L-2-Acetamido-6-oxopimelate in the cytosol. Acetyl-CoA:L-2,3,4,5-tetrahydrodipicolinate N2-acetyltransferase (EC 2.3.1.89), encoded by A361_RS08740.
- H2O + N-acetyl-LL-2,6-diaminopimelate <-> Acetate + LL-2,6-Diaminopimelate in the cytosol. N6-Acetyl-LL-2,6-diaminoheptanedioate amidohydrolase (EC 3.5.1.47), encoded by A361_RS08745.
- LL-2,6-Diaminopimelate <-> meso-2,6-Diaminopimelate in the cytosol. LL-2,6-Diaminoheptanedioate 2-epimerase (EC 5.1.1.7), encoded by A361_RS18415.
- ATP + meso-2,6-Diaminopimelate + UDP-N-acetylmuramoyl-L-alanyl-D-glutamate -> ADP + Phosphate + H+ + UDP-N-acetylmuramoyl-L-alanyl-D-gamma-glutamyl-meso-2-6-diaminopimelate in the cytosol. UDP-N-acetylmuramoyl-L-alanyl-D-glutamate:(L)-meso-2,6-diaminoheptanedioate gamma-ligase (ADP-forming) (EC 6.3.2.13), encoded by A361_RS08115 and A361_RS28035 and A361_RS09185.
- ATP + Ala-Ala + UDP-N-acetylmuramoyl-L-alanyl-D-gamma-glutamyl-meso-2-6-diaminopimelate -> ADP + Phosphate + H+ + UDP-N-acetylmuramoyl-L-alanyl-D-glutamyl-6-carboxy-L-lysyl-D-alanyl- D-alanine in the cytosol. UDP-N-acetylmuramoyl-L-alanyl-D-glutamyl-meso-2,6-diaminoheptanedioate:D-alanyl-D-alanine ligase(ADP-forming) (EC 6.3.2.10, 6.3.2.15), no gene assigned.
- H+ + meso-2,6-Diaminopimelate -> CO2 + L-Lysine in the cytosol. meso-2,6-diaminoheptanedioate carboxy-lyase (L-lysine-forming) (EC 4.1.1.20), encoded by A361_RS19785.
- L-2-Amino-6-oxopimelate -> H2O + H+ + tetrahydrodipicolinate in the cytosol. rxn03012 (EC 3.5.99.-), no gene assigned.
- NADPH + H+ + Dihydrodipicolinate -> NADP + tetrahydrodipicolinate in the cytosol. 2,3,4,5-Tetrahydrodipicolinate:NADP+ oxidoreductase (EC 1.3.1.26), no gene assigned.

Genes: A361_RS08625, A361_RS08740, A361_RS18415, A361_RS08745, A361_RS08115, A361_RS28035, A361_RS09185, A361_RS19785